One subsystem of athaliana (AuReMe/aureme_docker), a genome-scale metabolic model of an organism or community that the file does not name: 3 reactions and 1 gene.

1. TCM4
   Citrate_c [cytosol] <-> Citrate_m [mitochondrion]
   Genes: AT1G02260

2. TCV5
   Citrate_c [cytosol] <-> Citrate_v [vacuole]

3. TCX14
   Citrate_c [cytosol] <-> Citrate_x [peroxisome]
   Genes: AT1G02260

Subsystem: Citrate transporter